One subsystem of EMBL GEMs Kosakonia sacchari SP1, a genome-scale metabolic model of Kosakonia sacchari SP1: 13 reactions and 17 genes.
The model file names no subsystems; reactions are grouped by the subsystem or pathway that their identifiers have in BiGG, VMH, KEGG or MetaCyc, so a group may be only a fragment of its pathway.

1. D-serine dehydrogenase
   Nicotinamide adenine dinucleotide phosphate + D-Serine <=> 2-Aminomalonate semialdehyde + H+ + Nicotinamide adenine dinucleotide phosphate - reduced  (cytosol)
   Genes: ydfG

2. L-serine dehydrogenase, EC 1.1.1.276
   Nicotinamide adenine dinucleotide phosphate + L-Serine <=> 2-Aminomalonate semialdehyde + H+ + Nicotinamide adenine dinucleotide phosphate - reduced  (cytosol)
   Genes: C813_RS37260 or ydfG

3. Glycerate kinase, EC 2.7.1.31
   ATP + (R)-Glycerate => D-Glycerate 2-phosphate + ADP + H+  (cytosol)
   Genes: garK or C813_RS41410

4. Phosphoglycerate dehydrogenase, EC 1.1.1.95
   3-Phospho-D-glycerate + Nicotinamide adenine dinucleotide => 3-Phosphohydroxypyruvate + H+ + Nicotinamide adenine dinucleotide - reduced  (cytosol)
   Genes: serA

5. Phosphoserine transaminase, EC 2.6.1.52
   3-Phosphohydroxypyruvate + L-Glutamate => 2-Oxoglutarate + O-Phospho-L-serine  (cytosol)
   Genes: serC

6. Phosphoserine phosphatase (L-serine), EC 3.1.3.3
   H2O + O-Phospho-L-serine => Phosphate + L-Serine  (cytosol)
   Genes: serB or yrfG

7. Glycine hydroxymethyltransferase, reversible, EC 2.1.2.1
   L-Serine + 5,6,7,8-Tetrahydrofolate <=> Glycine + H2O + 5,10-Methylenetetrahydrofolate  (cytosol)
   Genes: glyA

8. Glycine C-acetyltransferase, EC 2.3.1.37
   Acetyl-CoA + Glycine <=> L-2-Amino-3-oxobutanoate + Coenzyme A  (cytosol)
   Genes: kbl

9. L-serine deaminase, EC 4.3.1.19
   L-Serine => Ammonium + Pyruvate  (cytosol)
   Genes: sdaA or C813_RS41470 or ilvA or (sdaA and C813_RS41470)

10. Phospho-L-serine phosphatase (periplasmic), EC 3.1.3.3
   H2O + O-Phospho-L-serine => Phosphate + L-Serine  (periplasm)
   Genes: aphA

11. Sarcosine oxidase, EC 1.5.3.1
   H2O + O2 + Sarcosine => Formaldehyde + Glycine + Hydrogen peroxide  (cytosol)
   Genes: solA

12. D-serine deaminase, EC 4.3.1.18
   D-Serine => Ammonium + Pyruvate  (cytosol)
   Genes: dsdA

13. L-threonine dehydrogenase, EC 1.1.1.103
   Nicotinamide adenine dinucleotide + L-Threonine => L-2-Amino-3-oxobutanoate + H+ + Nicotinamide adenine dinucleotide - reduced  (cytosol)
   Genes: tdh

Subsystem: Glycine and Serine Metabolism